Metabolic pathways - Streptomyces angustmyceticus (part 9 of 9)
KEGG pathway sanu01100
Organism: Streptomyces angustmyceticus (Prokaryotes > Bacteria > Actinomycetota > Streptomyces)
The steps and any description are KEGG's general ones. This genome's genes are matched to them by orthology.

Further reactions:
Cob(I)alamin <=> Cobamide coenzyme. ATP + Cob(I)alamin <=> Triphosphate + Cobamide coenzyme (R01492, EC 2.5.1.17). Catalysed by cob(I)alamin adenosyltransferase: K7396_11480; cob(I)alamin adenosyltransferase: cobO.
Deoxycytidine <=> dCMP. dCMP + H2O <=> Deoxycytidine + Orthophosphate (R01664, EC 3.1.3.5). Catalysed by 5'-nucleotidase: K7396_15235, K7396_29215; 5'-nucleotidase: K7396_23020.
Pyridoxal <=> Pyridoxine. Pyridoxine + NADP+ <=> Pyridoxal + NADPH + H+ (R01708, EC 1.1.1.65). Catalysed by pyridoxine 4-dehydrogenase: K7396_34040.
Pyridoxal <=> Pyridoxamine. Pyridoxamine + H2O + Oxygen <=> Pyridoxal + Ammonia + Hydrogen peroxide (R01710, EC 1.4.3.5). Catalysed by pyridoxamine 5'-phosphate oxidase: pdxH, K7396_20650.
Pyridoxal <=> Pyridoxine. Pyridoxine + Oxygen <=> Pyridoxal + Hydrogen peroxide (R01711, EC 1.4.3.5). Catalysed by pyridoxamine 5'-phosphate oxidase: pdxH, K7396_20650.
(R)-S-Lactoylglutathione <=> (R)-Lactate. (R)-S-Lactoylglutathione + H2O <=> Glutathione + (R)-Lactate (R01736, EC 3.1.2.6). Catalysed by hydroxyacylglutathione hydrolase: K7396_21190, K7396_29530.
O-Acetyl-L-homoserine <=> L-Homocysteine. O-Acetyl-L-homoserine + Thiosulfate + Thioredoxin + H+ <=> L-Homocysteine + Sulfite + Thioredoxin disulfide + Acetate (R02026). Catalysed by cystathionine gamma-synthase: K7396_13385, K7396_31995.
Imidazole-4-acetaldehyde <=> Imidazole-4-acetate. Imidazole-4-acetaldehyde + NAD+ + H2O <=> Imidazole-4-acetate + NADH + H+ (R04065, EC 1.2.1.3). Catalysed by aldehyde dehydrogenase (NAD+): K7396_13620, K7396_15955, K7396_25335, K7396_28340.
N-Methylhistamine <=> Methylimidazole acetaldehyde. N-Methylhistamine + H2O + Oxygen <=> Methylimidazole acetaldehyde + Ammonia + Hydrogen peroxide (R04674, EC 1.4.3.4). Catalysed by monoamine oxidase: K7396_01785, K7396_29100.
Mannitol <=> D-Mannitol 1-phosphate. D-Mannitol 1-phosphate + H2O <=> Mannitol + Orthophosphate (R02167, EC 3.1.3.22). Catalysed by mannitol-1-/sugar-/sorbitol-6-phosphatase: K7396_08920, K7396_25215, K7396_29245.
Nicotinamide-beta-riboside <=> Nicotinamide. Nicotinamide-beta-riboside + Orthophosphate <=> Nicotinamide + alpha-D-Ribose 1-phosphate (R02294, EC 2.4.2.1). Catalysed by purine-nucleoside phosphorylase: K7396_13600.
Nicotinamide-beta-riboside <=> Nicotinamide D-ribonucleotide. Nicotinamide D-ribonucleotide + H2O <=> Nicotinamide-beta-riboside + Orthophosphate (R02323, EC 3.1.3.5). Catalysed by 5'-nucleotidase: K7396_15235, K7396_29215; 5'-nucleotidase: K7396_23020.
Nicotinamide D-ribonucleotide <=> NAD+. NAD+ + H2O <=> AMP + Nicotinamide D-ribonucleotide (R00103, EC 3.6.1.22). Catalysed by NAD+ diphosphatase: nudC.
Nicotinamide D-ribonucleotide <=> NAD+. ATP + Nicotinamide D-ribonucleotide <=> Diphosphate + NAD+ (R00137, EC 2.7.7.18). Catalysed by nicotinate-nucleotide adenylyltransferase: nadD.
Nicotinamide D-ribonucleotide <=> Nicotinate D-ribonucleotide. Nicotinamide D-ribonucleotide + H2O <=> Nicotinate D-ribonucleotide + Ammonia (R02322, EC 3.5.1.42). Catalysed by nicotinamide-nucleotide amidase: K7396_09750.
Deoxycytidine <=> Deoxyuridine. Deoxycytidine + H2O <=> Deoxyuridine + Ammonia (R02485, EC 3.5.4.5). Catalysed by cytidine deaminase: K7396_13740.
Deoxyuridine <=> dUMP. ATP + Deoxyuridine <=> ADP + dUMP (R02099, EC 2.7.1.21). Catalysed by thymidine kinase: K7396_09260.
Deoxyuridine <=> dUMP. dUMP + H2O <=> Deoxyuridine + Orthophosphate (R02102, EC 3.1.3.5). Catalysed by 5'-nucleotidase: K7396_15235, K7396_29215; 5'-nucleotidase: K7396_23020.
Deoxyuridine <=> Uracil. Deoxyuridine + Orthophosphate <=> Uracil + 2-Deoxy-D-ribose 1-phosphate (R02484, EC 2.4.2.4, 2.4.2.1). Catalysed by thymidine phosphorylase: K7396_13715; purine-nucleoside phosphorylase: K7396_13600.
beta-D-Fructose 6-phosphate <=> alpha-D-Glucose 6-phosphate. alpha-D-Glucose 6-phosphate <=> beta-D-Fructose 6-phosphate (R02740, EC 5.3.1.9). Catalysed by glucose-6-phosphate isomerase: pgi.
2-Deoxy-D-ribose 5-phosphate <=> D-Glyceraldehyde 3-phosphate. 2-Deoxy-D-ribose 5-phosphate <=> D-Glyceraldehyde 3-phosphate + Acetaldehyde (R01066, EC 4.1.2.4). Catalysed by deoxyribose-phosphate aldolase: deoC (K7396_13615).
2-Deoxy-D-ribose 5-phosphate <=> Deoxyribose. 2-Deoxy-D-ribose 5-phosphate + ADP <=> Deoxyribose + ATP (R02750, EC 2.7.1.15). Catalysed by ribokinase: K7396_24860.
3-Oxoacyl-[acyl-carrier protein] <=> (3R)-3-Hydroxyacyl-[acyl-carrier protein]. (3R)-3-Hydroxyacyl-[acyl-carrier protein] + NADP+ <=> 3-Oxoacyl-[acyl-carrier protein] + NADPH + H+ (R02767, EC 1.1.1.100). Catalysed by 3-oxoacyl-[acyl-carrier protein] reductase: K7396_02025, K7396_03165, K7396_05215, K7396_07160, K7396_08375, K7396_09730, K7396_20960, K7396_27615, fabG, K7396_28350, K7396_32185.
UDP-N-acetylmuramoyl-L-alanine <=> UDP-N-acetylmuramoyl-L-alanyl-D-glutamate. ATP + UDP-N-acetylmuramoyl-L-alanine + D-Glutamate <=> ADP + Orthophosphate + UDP-N-acetylmuramoyl-L-alanyl-D-glutamate (R02783, EC 6.3.2.9). Catalysed by UDP-N-acetylmuramoylalanine--D-glutamate ligase: murD (K7396_26515).
UDP-N-acetylmuramoyl-L-alanyl-gamma-D-glutamyl-L-lysine <=> UDPMurNAc(oyl-L-Ala-D-gamma-Glu-L-Lys-D-Ala-D-Ala). ATP + UDP-N-acetylmuramoyl-L-alanyl-gamma-D-glutamyl-L-lysine + D-Alanyl-D-alanine <=> ADP + Orthophosphate + UDPMurNAc(oyl-L-Ala-D-gamma-Glu-L-Lys-D-Ala-D-Ala) (R04573, EC 6.3.2.10). Catalysed by UDP-N-acetylmuramoyl-tripeptide--D-alanyl-D-alanine ligase: K7396_26505.
UDPMurNAc(oyl-L-Ala-D-gamma-Glu-L-Lys-D-Ala-D-Ala) <=> MurAc(oyl-L-Ala-D-gamma-Glu-L-Lys-D-Ala-D-Ala)-diphospho-undecaprenol. UDPMurNAc(oyl-L-Ala-D-gamma-Glu-L-Lys-D-Ala-D-Ala) + di-trans,poly-cis-Undecaprenyl phosphate <=> UMP + MurAc(oyl-L-Ala-D-gamma-Glu-L-Lys-D-Ala-D-Ala)-diphospho-undecaprenol (R05629, EC 2.7.8.13). Catalysed by phospho-N-acetylmuramoyl-pentapeptide-transferase: mraY.
MurAc(oyl-L-Ala-D-gamma-Glu-L-Lys-D-Ala-D-Ala)-diphospho-undecaprenol <=> Undecaprenyl-diphospho-N-acetylmuramoyl-(N-acetylglucosamine)-L-alanyl-gamma-D-glutamyl-L-lysyl-D-alanyl-D-alanine. MurAc(oyl-L-Ala-D-gamma-Glu-L-Lys-D-Ala-D-Ala)-diphospho-undecaprenol + UDP-N-acetyl-alpha-D-glucosamine <=> Undecaprenyl-diphospho-N-acetylmuramoyl-(N-acetylglucosamine)-L-alanyl-gamma-D-glutamyl-L-lysyl-D-alanyl-D-alanine + UDP (R05662, EC 2.4.1.227). Catalysed by UDP-N-acetylglucosamine--N-acetylmuramyl-(pentapeptide) pyrophosphoryl-undecaprenol N-acetylglucosamine transferase: K7396_11290, murG.
Undecaprenyl-diphospho-N-acetylmuramoyl-(N-acetylglucosamine)-L-alanyl-gamma-D-glutamyl-L-lysyl-D-alanyl-D-alanine <=> Undecaprenyl-diphospho-N-acetylmuramoyl-(N-acetylglucosamine)-L-alanyl-D-isoglutaminyl-L-lysyl-D-alanyl-D-alanine. ATP + Undecaprenyl-diphospho-N-acetylmuramoyl-(N-acetylglucosamine)-L-alanyl-gamma-D-glutamyl-L-lysyl-D-alanyl-D-alanine + Ammonia <=> ADP + Orthophosphate + Undecaprenyl-diphospho-N-acetylmuramoyl-(N-acetylglucosamine)-L-alanyl-D-isoglutaminyl-L-lysyl-D-alanyl-D-alanine (R05030, EC 6.3.5.13). Catalysed by lipid II isoglutaminyl synthase (glutamine-hydrolysing): K7396_02085; lipid II isoglutaminyl synthase (glutamine-hydrolysing): K7396_02080.
XTP <=> Xanthosine 5'-phosphate. XTP + H2O <=> Xanthosine 5'-phosphate + Diphosphate (R02720, EC 3.6.1.66). Catalysed by XTP/dITP diphosphohydrolase: rdgB.
5-Hydroxyindoleacetaldehyde <=> Serotonin. Serotonin + H2O + Oxygen <=> 5-Hydroxyindoleacetaldehyde + Ammonia + Hydrogen peroxide (R02908, EC 1.4.3.4). Catalysed by monoamine oxidase: K7396_01785, K7396_29100.
Pantetheine <=> Pantetheine 4'-phosphate. ATP + Pantetheine <=> ADP + Pantetheine 4'-phosphate (R02971, EC 2.7.1.33). Catalysed by type I pantothenate kinase: coaA; type III pantothenate kinase: K7396_15755.
UDP-N-acetylmuramoyl-L-alanine <=> UDP-N-acetylmuramate. ATP + UDP-N-acetylmuramate + L-Alanine <=> ADP + Orthophosphate + UDP-N-acetylmuramoyl-L-alanine (R03193, EC 6.3.2.8). Catalysed by UDP-N-acetylmuramate--alanine ligase: murC (K7396_08455).
O-Acetyl-L-homoserine <=> L-Cystathionine. O-Acetyl-L-homoserine + L-Cysteine <=> L-Cystathionine + Acetate (R03217, EC 2.5.1.48). Catalysed by cystathionine gamma-synthase: K7396_13385, K7396_31995.
4-Trimethylammoniobutanal <=> 4-Trimethylammoniobutanoate. 4-Trimethylammoniobutanal + NAD+ + H2O <=> 4-Trimethylammoniobutanoate + NADH + H+ (R03283, EC 1.2.1.3). Catalysed by aldehyde dehydrogenase (NAD+): K7396_13620, K7396_15955, K7396_25335, K7396_28340.
2-Carboxy-2,5-dihydro-5-oxofuran-2-acetate <=> 2-Oxo-2,3-dihydrofuran-5-acetate. 2-Carboxy-2,5-dihydro-5-oxofuran-2-acetate <=> 2-Oxo-2,3-dihydrofuran-5-acetate + CO2 (R03470, EC 4.1.1.44). Catalysed by 3-oxoadipate enol-lactonase / 4-carboxymuconolactone decarboxylase: pcaC.
2',3'-Cyclic AMP <=> 3'-AMP. 2',3'-Cyclic AMP + H2O <=> 3'-AMP (R03537, EC 3.1.4.16). Catalysed by 2',3'-cyclic-nucleotide 2'-phosphodiesterase / 3'-nucleotidase: K7396_26930.
3'-AMP <=> Adenosine. 3'-AMP + H2O <=> Adenosine + Orthophosphate (R01562, EC 3.1.3.6). Catalysed by 2',3'-cyclic-nucleotide 2'-phosphodiesterase / 3'-nucleotidase: K7396_26930.
2',3'-Cyclic UMP <=> 3'-UMP. 2',3'-Cyclic UMP + H2O <=> 3'-UMP (R03538, EC 3.1.4.16). Catalysed by 2',3'-cyclic-nucleotide 2'-phosphodiesterase / 3'-nucleotidase: K7396_26930.
3'-UMP <=> Uridine. 3'-UMP + H2O <=> Uridine + Orthophosphate (R01877, EC 3.1.3.6). Catalysed by 2',3'-cyclic-nucleotide 2'-phosphodiesterase / 3'-nucleotidase: K7396_26930.
Carbamate <=> Carbamoyl phosphate. ATP + Carbamate <=> ADP + Carbamoyl phosphate (R01395, EC 6.3.5.5). Catalysed by carbamoyl-phosphate synthase large subunit: carB; carbamoyl-phosphate synthase small subunit: carA.
D-Allose 6-phosphate <=> D-Allulose 6-phosphate (R09030, EC 5.3.1.6). Catalysed by ribose 5-phosphate isomerase B: K7396_23870.
D-Allulose 6-phosphate <=> D-Fructose 6-phosphate (R09031, EC 5.1.3.-). Catalysed by D-allulose-6-phosphate 3-epimerase: K7396_00325.
L-Selenocysteine <=> L-Alanine + Hydrogen selenide. L-Selenocysteine + Reduced acceptor <=> Hydrogen selenide + L-Alanine + Acceptor (R03599, EC 4.4.1.16). Catalysed by cysteine desulfurase / selenocysteine lyase: K7396_01010, K7396_27335.
5,6-Dihydroxyindole <=> Indole-5,6-quinone. 2 5,6-Dihydroxyindole + Oxygen <=> 2 Indole-5,6-quinone + 2 H2O (R04884, EC 1.14.18.1). Catalysed by tyrosinase: K7396_00875.
2-Dehydro-3-deoxy-L-fuconate <=> L-Fuconate. L-Fuconate <=> 2-Dehydro-3-deoxy-L-fuconate + H2O (R03688, EC 4.2.1.68). Catalysed by L-fuconate dehydratase: K7396_28630.
Aminoacetone <=> Methylglyoxal. Aminoacetone + H2O + Oxygen <=> Methylglyoxal + Ammonia + Hydrogen peroxide (R02529, EC 1.4.3.21, 1.4.3.4). Catalysed by monoamine oxidase: K7396_01785, K7396_29100; primary-amine oxidase: K7396_08385.
Phylloquinone <=> Phylloquinol. Phylloquinone + NADH + H+ <=> Phylloquinol + NAD+ (R03816, EC 1.6.5.2). Catalysed by NAD(P)H dehydrogenase (quinone): K7396_17000; NAD(P)H dehydrogenase (quinone): K7396_10400, wrbA; NAD(P)H dehydrogenase (quinone): K7396_19975.
Glutaminyl-tRNA <=> L-Glutamyl-tRNA(Gln). Glutaminyl-tRNA + L-Glutamate + Orthophosphate + ADP <=> L-Glutamyl-tRNA(Gln) + L-Glutamine + ATP + H2O (R03905, EC 6.3.5.7). Catalysed by aspartyl-tRNA(Asn)/glutamyl-tRNA(Gln) amidotransferase subunit A: K7396_00950, gatA (K7396_10885), K7396_23110; aspartyl-tRNA(Asn)/glutamyl-tRNA(Gln) amidotransferase subunit B: gatB (K7396_10875); aspartyl-tRNA(Asn)/glutamyl-tRNA(Gln) amidotransferase subunit C: gatC (K7396_10890).
2',3'-Cyclic CMP <=> 3'-CMP. 2',3'-Cyclic CMP + H2O <=> 3'-CMP (R03929, EC 3.1.4.16). Catalysed by 2',3'-cyclic-nucleotide 2'-phosphodiesterase / 3'-nucleotidase: K7396_26930.
3'-CMP <=> Cytidine. 3'-CMP + H2O <=> Cytidine + Orthophosphate (R02370, EC 3.1.3.6). Catalysed by 2',3'-cyclic-nucleotide 2'-phosphodiesterase / 3'-nucleotidase: K7396_26930.
3-Hydroxyisovaleryl-CoA <=> 3-Methylcrotonyl-CoA. 3-Hydroxyisovaleryl-CoA <=> 3-Methylcrotonyl-CoA + H2O (R04137, EC 4.2.1.17). Catalysed by enoyl-CoA hydratase: K7396_11135; 3-hydroxyacyl-CoA dehydrogenase / enoyl-CoA hydratase / 3-hydroxybutyryl-CoA epimerase: K7396_06395, K7396_32840.
Globoside <=> alpha-D-Galactosyl-(1->4)-beta-D-galactosyl-(1->4)-beta-D-glucosyl-(1<->1)-ceramide. alpha-D-Galactosyl-(1->4)-beta-D-galactosyl-(1->4)-beta-D-glucosyl-(1<->1)-ceramide + N-Acetyl-D-galactosamine <=> Globoside + H2O (R04184, EC 3.2.1.52). Catalysed by hexosaminidase: K7396_13850, K7396_22610, K7396_23275.
alpha-D-Galactosyl-(1->4)-beta-D-galactosyl-(1->4)-beta-D-glucosyl-(1<->1)-ceramide <=> Lactosylceramide. alpha-D-Galactosyl-(1->4)-beta-D-galactosyl-(1->4)-beta-D-glucosyl-(1<->1)-ceramide + H2O <=> D-Galactose + Lactosylceramide (R03618, EC 3.2.1.22). Catalysed by alpha-galactosidase: K7396_08445, K7396_30075, K7396_30825.
(2S,3S)-3-Hydroxy-2-methylbutanoyl-CoA <=> 2-Methylacetoacetyl-CoA. (2S,3S)-3-Hydroxy-2-methylbutanoyl-CoA + NAD+ <=> 2-Methylacetoacetyl-CoA + NADH + H+ (R04203, EC 1.1.1.35). Catalysed by 3-hydroxyacyl-CoA dehydrogenase / enoyl-CoA hydratase / 3-hydroxybutyryl-CoA epimerase: K7396_06395, K7396_32840.
(2S,3S)-3-Hydroxy-2-methylbutanoyl-CoA <=> 2-Methylbut-2-enoyl-CoA. (2S,3S)-3-Hydroxy-2-methylbutanoyl-CoA <=> 2-Methylbut-2-enoyl-CoA + H2O (R04204, EC 4.2.1.17). Catalysed by enoyl-CoA hydratase: K7396_11135; 3-hydroxyacyl-CoA dehydrogenase / enoyl-CoA hydratase / 3-hydroxybutyryl-CoA epimerase: K7396_06395, K7396_32840.
2-Methylbut-2-enoyl-CoA <=> (S)-2-Methylbutanoyl-CoA. (S)-2-Methylbutanoyl-CoA + Acceptor <=> 2-Methylbut-2-enoyl-CoA + Reduced acceptor (R03172, EC 1.3.8.5, 1.3.8.7). Catalysed by acyl-CoA dehydrogenase: K7396_01730, K7396_01735, K7396_04080, K7396_08735, K7396_28445, K7396_32990; short-chain 2-methylacyl-CoA dehydrogenase: K7396_23280.
O-1-Alk-1-enyl-2-acyl-sn-glycero-3-phosphoethanolamine <=> 1-Alkenyl-2-acylglycerol. O-1-Alk-1-enyl-2-acyl-sn-glycero-3-phosphoethanolamine + H2O <=> 1-Alkenyl-2-acylglycerol + Ethanolamine phosphate (R07381, EC 3.1.4.3). Catalysed by phospholipase C: K7396_08140, K7396_19620, K7396_32600.
N-Acetyl-D-galactosaminyl-(N-acetylneuraminyl)-D-galactosyl-D-glucosylceramide <=> GM3. N-Acetyl-D-galactosaminyl-(N-acetylneuraminyl)-D-galactosyl-D-glucosylceramide + H2O <=> GM3 + N-Acetyl-D-galactosamine (R04586, EC 3.2.1.52). Catalysed by hexosaminidase: K7396_13850, K7396_22610, K7396_23275.
GM3 <=> Lactosylceramide. Lactosylceramide + N-Acetylneuraminate <=> GM3 + H2O (R03491, EC 3.2.1.18). Catalysed by sialidase-1: K7396_06650.
Phenylpropanoate <=> cis-3-(Carboxy-ethyl)-3,5-cyclo-hexadiene-1,2-diol. Phenylpropanoate + Oxygen + NADH + H+ <=> cis-3-(Carboxy-ethyl)-3,5-cyclo-hexadiene-1,2-diol + NAD+ (R06782, EC 1.14.12.19). Catalysed by 3-phenylpropionate/trans-cinnamate dioxygenase ferredoxin reductase component: K7396_04425, K7396_24725, K7396_26400; 3-phenylpropionate/trans-cinnamate dioxygenase ferredoxin component: K7396_27325, K7396_31045, K7396_32040.
5-Hydroxyindoleacetaldehyde <=> 5-Hydroxyindoleacetate. 5-Hydroxyindoleacetaldehyde + NAD+ + H2O <=> 5-Hydroxyindoleacetate + H+ + NADH (R04903, EC 1.2.1.3). Catalysed by aldehyde dehydrogenase (NAD+): K7396_13620, K7396_15955, K7396_25335, K7396_28340.
5-Hydroxykynurenamine <=> 4,6-Dihydroxyquinoline. 5-Hydroxykynurenamine + H2O + Oxygen <=> 4,6-Dihydroxyquinoline + Ammonia + Hydrogen peroxide + H2O (R04908, EC 1.4.3.4). Catalysed by monoamine oxidase: K7396_01785, K7396_29100.
Se-Methyl-L-selenocysteine <=> Methaneselenol. Se-Methyl-L-selenocysteine + H2O <=> Pyruvate + Ammonia + Methaneselenol (R09366, EC 4.4.1.1). Catalysed by cystathionine gamma-lyase: K7396_17490.
L-Selenocysteine <=> L-Selenocystathionine. O-Phosphorylhomoserine + L-Selenocysteine <=> L-Selenocystathionine + Orthophosphate (R04944, EC 2.5.1.48). Catalysed by cystathionine gamma-synthase: K7396_13385, K7396_31995.
L-Selenocystathionine <=> Selenohomocysteine. L-Selenocystathionine + H2O <=> Selenohomocysteine + Ammonia + Pyruvate (R04941, EC 4.4.1.13). Catalysed by cysteine-S-conjugate beta-lyase: K7396_32440.
Selenohomocysteine <=> L-Selenomethionine. Selenohomocysteine + 5-Methyltetrahydropteroyltri-L-glutamate <=> L-Selenomethionine + Tetrahydropteroyltri-L-glutamate (R09365, EC 2.1.1.13, 2.1.1.14). Catalysed by 5-methyltetrahydrofolate--homocysteine methyltransferase: metH; 5-methyltetrahydropteroyltriglutamate--homocysteine methyltransferase: metE.
L-Selenomethionine <=> Methaneselenol. L-Selenomethionine + H2O <=> Methaneselenol + Ammonia + 2-Oxobutanoate (R04770, EC 4.4.1.1). Catalysed by cystathionine gamma-lyase: K7396_17490.
L-Selenomethionine <=> Selenomethionyl-tRNA(Met). ATP + L-Selenomethionine + tRNA(Met) <=> AMP + Diphosphate + Selenomethionyl-tRNA(Met) (R04773, EC 6.1.1.10). Catalysed by methionyl-tRNA synthetase: metG (K7396_18195).
L-Selenocysteine <=> L-Selenocystathionine. O-Succinyl-L-homoserine + L-Selenocysteine <=> L-Selenocystathionine + Succinate (R04946, EC 2.5.1.48). Catalysed by cystathionine gamma-synthase: K7396_13385, K7396_31995.
GA2 <=> Lactosylceramide. GA2 + H2O <=> Lactosylceramide + N-Acetyl-D-galactosamine (R03492, EC 3.2.1.52). Catalysed by hexosaminidase: K7396_13850, K7396_22610, K7396_23275.
2',3'-Cyclic GMP <=> Guanosine 3'-phosphate. 2',3'-Cyclic GMP + H2O <=> Guanosine 3'-phosphate (R05135, EC 3.1.4.16). Catalysed by 2',3'-cyclic-nucleotide 2'-phosphodiesterase / 3'-nucleotidase: K7396_26930.
Guanosine 3'-phosphate <=> Guanosine. Guanosine 3'-phosphate + H2O <=> Guanosine + Orthophosphate (R02148, EC 3.1.3.6). Catalysed by 2',3'-cyclic-nucleotide 2'-phosphodiesterase / 3'-nucleotidase: K7396_26930.
trans-3-Chloroacrylic acid <=> trans-3-Chloroallyl aldehyde. trans-3-Chloroallyl aldehyde + H2O <=> trans-3-Chloroacrylic acid + 2 H+ (R05237, EC 1.2.1.3). Catalysed by aldehyde dehydrogenase (NAD+): K7396_13620, K7396_15955, K7396_25335, K7396_28340.
trans-3-Chloroallyl aldehyde <=> trans-3-Chloro-2-propene-1-ol. trans-3-Chloro-2-propene-1-ol + NAD+ <=> trans-3-Chloroallyl aldehyde + NADH + H+ (R05233, EC 1.1.1.1). Catalysed by S-(hydroxymethyl)glutathione dehydrogenase / alcohol dehydrogenase: K7396_25440, K7396_28345; alcohol dehydrogenase, propanol-preferring: K7396_05400, K7396_32370.
cis-3-Chloroacrylic acid <=> cis-3-Chloroallyl aldehyde. cis-3-Chloroallyl aldehyde + H2O <=> cis-3-Chloroacrylic acid + 2 H+ (R05238, EC 1.2.1.3). Catalysed by aldehyde dehydrogenase (NAD+): K7396_13620, K7396_15955, K7396_25335, K7396_28340.
cis-3-Chloroallyl aldehyde <=> cis-3-Chloro-2-propene-1-ol. cis-3-Chloro-2-propene-1-ol + NAD+ <=> cis-3-Chloroallyl aldehyde + NADH + H+ (R05234, EC 1.1.1.1). Catalysed by S-(hydroxymethyl)glutathione dehydrogenase / alcohol dehydrogenase: K7396_25440, K7396_28345; alcohol dehydrogenase, propanol-preferring: K7396_05400, K7396_32370.
Chloroacetic acid <=> Chloroacetaldehyde. Chloroacetaldehyde + NAD+ + H2O <=> Chloroacetic acid + NADH + H+ (R05286, EC 1.2.1.3). Catalysed by aldehyde dehydrogenase (NAD+): K7396_13620, K7396_15955, K7396_25335, K7396_28340.
Chloroacetic acid <=> Glycolate. Chloroacetic acid + H2O <=> Glycolate + Hydrochloric acid (R05287, EC 3.8.1.2). Catalysed by 2-haloacid dehalogenase: K7396_00340, K7396_17585.
Adipate semialdehyde <=> Adipate. Adipate semialdehyde + NADP+ + H2O <=> Adipate + NADPH + H+ (R05099, EC 1.2.1.4). Catalysed by NADP-dependent aldehyde dehydrogenase: K7396_27430.
cis-2-Chloro-4-carboxymethylenebut-2-en-1,4-olide <=> 2-Chloromaleylacetate. cis-2-Chloro-4-carboxymethylenebut-2-en-1,4-olide + H2O <=> 2-Chloromaleylacetate (R05511, EC 3.1.1.45). Catalysed by carboxymethylenebutenolidase: K7396_32795, K7396_32940.
Cobalt-precorrin 3 <=> Cobalt-precorrin 4. Cobalt-precorrin 3 + S-Adenosyl-L-methionine <=> Cobalt-precorrin 4 + S-Adenosyl-L-homocysteine (R05809, EC 2.1.1.131). Catalysed by precorrin-2 C20-methyltransferase / precorrin-3B C17-methyltransferase: K7396_18320.
L-Allothreonine <=> Glycine. L-Allothreonine <=> Glycine + Acetaldehyde (R06171, EC 4.1.2.48). Catalysed by threonine aldolase: K7396_29995.
(R)-Lipoate <=> Lipoyl-AMP. ATP + (R)-Lipoate <=> Diphosphate + Lipoyl-AMP (R07770, EC 6.3.1.20). Catalysed by lipoate---protein ligase: K7396_07035.
4-Fluoromuconolactone <=> 2-Maleylacetate. 4-Fluoromuconolactone + H2O <=> 2-Maleylacetate + Hydrofluoric acid (R08121, EC 3.1.1.45). Catalysed by carboxymethylenebutenolidase: K7396_32795, K7396_32940.
7,9,12-Decaketide intermediate 4 <=> 7,9,12-Decaketide intermediate 5. 7,9,12-Decaketide intermediate 4 + NADPH + H+ <=> 7,9,12-Decaketide intermediate 5 + NADP+ (R09264, EC 1.1.1.-). Catalysed by ketoreductase: K7396_04595.
1D-chiro-Inositol <=> 1-Keto-D-chiro-inositol. 1D-chiro-Inositol + NAD+ <=> 1-Keto-D-chiro-inositol + NADH + H+ (R09951, EC 1.1.1.369). Catalysed by myo-inositol 2-dehydrogenase / D-chiro-inositol 1-dehydrogenase: K7396_23460, K7396_23490.
Linamarin <=> Acetone cyanohydrin. Linamarin + H2O <=> Acetone cyanohydrin + beta-D-Glucose (R10040, EC 3.2.1.21). Catalysed by beta-glucosidase: K7396_24905; beta-glucosidase: K7396_24315.
(S)-2-Aminobutanoate <=> 2-Oxobutanoate. (S)-2-Aminobutanoate + 2-Oxoglutarate <=> 2-Oxobutanoate + L-Glutamate (R10991, EC 2.6.1.42). Catalysed by branched-chain amino acid aminotransferase: K7396_10675, K7396_29340.
(S)-2-Aminobutanoate <=> gamma-L-Glutamyl-L-2-aminobutyrate. ATP + L-Glutamate + (S)-2-Aminobutanoate <=> ADP + Orthophosphate + gamma-L-Glutamyl-L-2-aminobutyrate (R10993, EC 6.3.2.2). Catalysed by glutamate---cysteine ligase: egtA.
(R)-Lipoate <=> Enzyme N6-(lipoyl)lysine. ATP + (R)-Lipoate + [Lipoyl-carrier protein]-L-lysine <=> Protein N6-(lipoyl)lysine + AMP + Diphosphate (R11143, EC 6.3.1.20). Catalysed by lipoate---protein ligase: K7396_07035.
Triacylated phosphatidyl-myo-inositol tetramannoside <=> Triacylated phosphatidyl-myo-inositol pentamannoside. beta-D-Mannosylphosphodecaprenol + Triacylated phosphatidyl-myo-inositol tetramannoside <=> Decaprenol phosphate + Triacylated phosphatidyl-myo-inositol pentamannoside (R11997, EC 2.4.1.-). Catalysed by alpha-1,2-mannosyltransferase: K7396_18555.
(R)-Lipoate <=> Lipoylprotein. ATP + (R)-Lipoate + Glycine cleavage system H <=> Lipoylprotein + AMP + Diphosphate (R12433, EC 6.3.1.20). Catalysed by lipoate---protein ligase: K7396_07035.
Dihydrolipoate <=> Dihydrolipoyl-AMP. ATP + Dihydrolipoate <=> Dihydrolipoyl-AMP + Diphosphate (R12434). Catalysed by lipoate---protein ligase: K7396_07035.
Bilirubin <=> Biliverdin. Bilirubin + Oxidised coenzyme F420-(gamma-Glu)n <=> Biliverdin + Reduced coenzyme F420-(gamma-Glu)n (R12481, EC 1.3.98.-). Catalysed by F420H(2)-dependent biliverdin reductase: K7396_18880.
Daidzin <=> Daidzein. Daidzin + H2O <=> Daidzein + beta-D-Glucose (R13051, EC 3.2.1.21). Catalysed by beta-glucosidase: K7396_24905; beta-glucosidase: K7396_24315.
Acyl-[acyl-carrier protein] + Malonyl-[acyl-carrier protein] <=> 3-Oxoacyl-[acyl-carrier protein] + CO2 + Acyl-carrier protein (R02768, EC 2.3.1.179). Catalysed by 3-oxoacyl-[acyl-carrier-protein] synthase II: K7396_18450, K7396_21850, fabF.

Other genes on the map:
K7396_18375: fatty acid desaturase [K00507; EC 1.14.19.1]
K7396_21685: fatty acid desaturase [K00507; EC 1.14.19.1]
atpB (K7396_11540): F0F1 ATP synthase subunit A [K02108]
K7396_11530: F0F1 ATP synthase subunit B [K02109]
atpE (K7396_11535): ATP synthase F0 subunit C [K02110]
atpA (K7396_11520): F0F1 ATP synthase subunit alpha [K02111; EC 7.1.2.2, 7.2.2.1]
atpD (K7396_11510): F0F1 ATP synthase subunit beta [K02112; EC 7.1.2.2, 7.2.2.1]
K7396_11525: F0F1 ATP synthase subunit delta [K02113]
K7396_11505: F0F1 ATP synthase subunit epsilon [K02114]
K7396_11515: F0F1 ATP synthase subunit gamma [K02115]
ctaD (K7396_04150): cytochrome c oxidase subunit I [K02274; EC 7.1.1.9]
ctaD (K7396_26180): cytochrome c oxidase subunit I [K02274; EC 7.1.1.9]
ctaD (K7396_28095): cytochrome c oxidase subunit I [K02274; EC 7.1.1.9]
coxB (K7396_26175): cytochrome c oxidase subunit II [K02275; EC 7.1.1.9]
K7396_26200: heme-copper oxidase subunit III [K02276; EC 7.1.1.9]
nagB (K7396_12080): glucosamine-6-phosphate deaminase [K02564; EC 3.5.99.6]
K7396_26495: penicillin-binding protein 2 [K03587; EC 3.4.16.4]
K7396_04130: FAD-dependent oxidoreductase [K03885; EC 1.6.5.9]
K7396_19360: NAD(P)/FAD-dependent oxidoreductase [K03885; EC 1.6.5.9]
K7396_21825: NAD(P)/FAD-dependent oxidoreductase [K03885; EC 1.6.5.9]
K7396_26205: c-type cytochrome [K03889; EC 7.1.1.8]
K7396_26210: Rieske (2Fe-2S) protein [K03890; EC 7.1.1.8]
K7396_26215: ubiquinol-cytochrome c reductase cytochrome b subunit [K03891; EC 7.1.1.8]
K7396_11650: penicillin-binding protein 2 [K05364]
K7396_13530: penicillin-binding protein 2 [K05364]
K7396_17885: penicillin-binding protein 2 [K05364]
K7396_23950: penicillin-binding protein 2 [K05364]
K7396_12985: penicillin-binding protein [K05366; EC 2.4.99.28, 3.4.16.4]
mrdA (K7396_23985): penicillin-binding protein 2 [K05515; EC 3.4.16.4]
K7396_03475: D-alanyl-D-alanine carboxypeptidase [K07258; EC 3.4.16.4]
K7396_06080: serine hydrolase [K07258; EC 3.4.16.4]
K7396_06345: D-alanyl-D-alanine carboxypeptidase [K07258; EC 3.4.16.4]
K7396_13940: D-alanyl-D-alanine carboxypeptidase [K07258; EC 3.4.16.4]
K7396_20865: D-alanyl-D-alanine carboxypeptidase [K07258; EC 3.4.16.4]
K7396_31415: serine hydrolase [K07258; EC 3.4.16.4]
dacB (K7396_01265): D-alanyl-D-alanine carboxypeptidase/D-alanyl-D-alanine-endopeptidase [K07259; EC 3.4.16.4, 3.4.21.-]
dacB (K7396_15900): D-alanyl-D-alanine carboxypeptidase/D-alanyl-D-alanine-endopeptidase [K07259; EC 3.4.16.4, 3.4.21.-]
K7396_04750: glycosyltransferase family 39 protein [K14340; EC 2.4.1.-]
K7396_20870: glycosyltransferase family 39 protein [K14340; EC 2.4.1.-]
K7396_14355: DoxX family membrane protein [K16937; EC 1.8.5.2]
K7396_16535: DoxX family membrane protein [K16937; EC 1.8.5.2]
K7396_03095: alkaline phosphatase family protein [K21302; EC 3.1.3.64]
K7396_05675: putative Ig domain-containing protein [K21302; EC 3.1.3.64]
K7396_26185: cytochrome c oxidase subunit 4 [K27109; EC 7.1.1.9]

Modules complete in this genome:
Valine/isoleucine biosynthesis, pyruvate => valine / 2-oxobutanoate => isoleucine (M00019)
Serine biosynthesis, glycerate-3P => serine (M00020)
GABA (gamma-Aminobutyrate) shunt (M00027)
C10-C20 isoprenoid biosynthesis, bacteria (M00364)
C10-C20 isoprenoid biosynthesis, archaea (M00365)
Histidine biosynthesis, PRPP => histidine (M00026)
Ornithine biosynthesis, glutamate => ornithine (M00028)
Methionine degradation (M00035)
De novo purine biosynthesis, PRPP + glutamine => IMP (M00048)
Adenine ribonucleotide biosynthesis, IMP => ADP,ATP (M00049)
Guanine ribonucleotide biosynthesis, IMP => GDP,GTP (M00050)
Pyrimidine ribonucleotide biosynthesis, UMP => UDP/UTP,CDP/CTP (M00052)
Ectoine biosynthesis, aspartate => ectoine (M00033)
Deoxyribonucleotide biosynthesis, ADP/GDP/CDP/UDP => dATP/dGTP/dCTP/dUTP (M00053)
beta-Oxidation, acyl-CoA synthesis (M00086)
Cysteine biosynthesis, homocysteine + serine => cysteine (M00338)
NADH:quinone oxidoreductase, prokaryotes (M00144)
Succinate dehydrogenase, prokaryotes (M00149)
Citrate cycle, first carbon oxidation, oxaloacetate => 2-oxoglutarate (M00010)
Citrate cycle, second carbon oxidation, 2-oxoglutarate => oxaloacetate (M00011)
Glycolysis, core module involving three-carbon compounds (M00002)
Gluconeogenesis, oxaloacetate => fructose-6P (M00003)
Pentose phosphate pathway (Pentose phosphate cycle) (M00004)
PRPP biosynthesis, ribose-5P => PRPP (M00005)
Pentose phosphate pathway, oxidative phase, glucose-6P => ribulose-5P (M00006)
Glycolysis (Embden-Meyerhof pathway), glucose => pyruvate (M00001)
NAD biosynthesis, aspartate => quinolinate => NAD (M00115)
Pentose phosphate pathway, non-oxidative phase, fructose-6P => ribose-5P (M00007)
Citrate cycle (TCA cycle, Krebs cycle) (M00009)
Proline biosynthesis, glutamate => proline (M00015)
Lysine biosynthesis, succinyl-DAP pathway, aspartate => lysine (M00016)
Threonine biosynthesis, aspartate => homoserine => threonine (M00018)
Coenzyme A biosynthesis, pantothenate => CoA (M00120)
Cobalamin biosynthesis, cobyrinate a,c-diamide => cobalamin (M00122)
Biotin biosynthesis, pimeloyl-ACP/CoA => biotin (M00123)
C5 isoprenoid biosynthesis, non-mevalonate pathway (M00096)
Lycopene biosynthesis, geranylgeranyl-PP => lycopene (M00097)
Propanoyl-CoA metabolism, propanoyl-CoA => succinyl-CoA (M00741)
Assimilatory sulfate reduction, sulfate => H2S (M00176)
Purine degradation, xanthine => urea (M00546)
Cytochrome bc1 complex respiratory unit (M00151)
Cytochrome c oxidase, prokaryotes (M00155)
Betaine biosynthesis, choline => betaine (M00555)
Glycine cleavage system (M00621)
Galactose degradation, Leloir pathway, galactose => alpha-D-glucose-1P (M00632)
UDP-Gal biosynthesis, Gal => UDP-Gal (M00554)
Isoleucine biosynthesis, threonine => 2-oxobutanoate => isoleucine (M00570)
F-type ATPase, prokaryotes and chloroplasts (M00157)
Phosphate acetyltransferase-acetate kinase pathway, acetyl-CoA => acetate (M00579)
Leucine biosynthesis, 2-oxoisovalerate => 2-oxoisocaproate (M00432)
Pyruvate oxidation, pyruvate => acetyl-CoA (M00307)
beta-Oxidation (M00087)
Phosphatidylcholine (PC) biosynthesis, PE => PC (M00091)
Phosphatidylethanolamine (PE) biosynthesis, PA => PS => PE (M00093)
Arginine biosynthesis, ornithine => arginine (M00844)
Siroheme biosynthesis, glutamyl-tRNA => siroheme (M00846)
Lipoic acid biosynthesis, plants and bacteria, octanoyl-ACP => dihydrolipoyl-E2/H (M00881)
Pyrimidine deoxyribonucleotide biosynthesis, UDP => dTTP (M00938)
Proline degradation, proline => glutamate (M00970)
Proline metabolism (M00972)
Guanine ribonucleotide degradation, GMP => Urate (M00959)
Heme biosynthesis, bacteria, glutamyl-tRNA => coproporphyrin III => heme (M00926)
UDP-GlcNAc biosynthesis, prokaryotes, Fru-6P => UDP-GlcNAc (M00909)
Adenine ribonucleotide degradation, AMP => Urate (M00958)
Pyridoxal phosphate biosynthesis, R5P + glyceraldehyde-3P + glutamine => pyridoxal-P (M00916)
Menaquinone biosynthesis, futalosine pathway (M00930)
UDP-MurNAc biosynthesis, Fru-6P => UDP-MurNAc (M00995)
GDP-L-Fuc biosynthesis, GDP-Man => GDP-L-Fuc (M01016)
Ornithine-ammonia cycle (M00978)
GDP-Man biosynthesis, Fru-6P => GDP-Man (M01000)

Related pathways:
Glycolysis / Gluconeogenesis; Citrate cycle (TCA cycle); Pentose phosphate pathway; Pentose and glucuronate interconversions; Fructose and mannose metabolism; Galactose metabolism; Ascorbate and aldarate metabolism; Fatty acid biosynthesis; Fatty acid degradation; Ubiquinone and other terpenoid-quinone biosynthesis; Oxidative phosphorylation; Arginine biosynthesis; Purine metabolism; Pyrimidine metabolism; Alanine, aspartate and glutamate metabolism; Tetracycline biosynthesis; Glycine, serine and threonine metabolism; Monobactam biosynthesis; Cysteine and methionine metabolism; Valine, leucine and isoleucine degradation; Valine, leucine and isoleucine biosynthesis; Lysine biosynthesis; Lysine degradation; Penicillin and cephalosporin biosynthesis; Arginine and proline metabolism; Carbapenem biosynthesis; Histidine metabolism; Tyrosine metabolism; Phenylalanine metabolism; Chlorocyclohexane and chlorobenzene degradation; Benzoate degradation; Fluorobenzoate degradation; Tryptophan metabolism; Phenylalanine, tyrosine and tryptophan biosynthesis; Novobiocin biosynthesis; Phenazine biosynthesis; beta-Alanine metabolism; Taurine and hypotaurine metabolism; Phosphonate and phosphinate metabolism; Selenocompound metabolism; Cyanoamino acid metabolism; D-Amino acid metabolism; Glutathione metabolism; Starch and sucrose metabolism; Other glycan degradation; Other types of O-glycan biosynthesis; Mannose type O-glycan biosynthesis; Amino sugar and nucleotide sugar metabolism; Streptomycin biosynthesis; Polyketide sugar unit biosynthesis; Acarbose and validamycin biosynthesis; O-Antigen nucleotide sugar biosynthesis; O-Antigen repeat unit biosynthesis; Exopolysaccharide biosynthesis; Peptidoglycan biosynthesis; Teichoic acid biosynthesis; Glycerolipid metabolism; Inositol phosphate metabolism; Glycerophospholipid metabolism; alpha-Linolenic acid metabolism; Sphingolipid metabolism; Pyruvate metabolism; Toluene degradation; Chloroalkane and chloroalkene degradation; Naphthalene degradation; Aminobenzoate degradation; Glyoxylate and dicarboxylate metabolism; Nitrotoluene degradation; Propanoate metabolism; Styrene degradation; Butanoate metabolism; C5-Branched dibasic acid metabolism; One carbon pool by folate; Methane metabolism; Carbon fixation by Calvin cycle; Other carbon fixation pathways; Thiamine metabolism; Riboflavin metabolism; Vitamin B6 metabolism; Nicotinate and nicotinamide metabolism; Pantothenate and CoA biosynthesis; Biotin metabolism; Lipoic acid metabolism; Folate biosynthesis; Porphyrin metabolism; Terpenoid backbone biosynthesis; Carotenoid biosynthesis; Pinene, camphor and geraniol degradation; Sesquiterpenoid and triterpenoid biosynthesis; Nitrogen metabolism; Sulfur metabolism; Caprolactam degradation; Degradation of flavonoids; Steroid degradation; Biosynthesis of various other secondary metabolites; Biosynthesis of various antibiotics; Biosynthesis of various plant secondary metabolites; Biosynthesis of unsaturated fatty acids; Biosynthesis of ansamycins; Biosynthesis of vancomycin group antibiotics; Biosynthesis of type II polyketide backbone; Biosynthesis of type II polyketide products; Biosynthesis of enediyne antibiotics
